One subsystem of NP_bin_45_pep (JianfengLiu1/Biohydrogen_GEMs_iMeta), a genome-scale metabolic model of an organism or community that the file does not name: 11 reactions and 8 genes.
The model file names no subsystems; reactions are grouped by the subsystem or pathway that their identifiers have in BiGG, VMH, KEGG or MetaCyc, so a group may be only a fragment of its pathway.

1. (S)-alpha-hydroxyglutarate dehydrogenase, EC 1.1.1.272, 1.1.1.399
   (S)-2-Hydroxyglutarate + Nicotinamide adenine dinucleotide <=> 2-Oxoglutarate + H+ + Nicotinamide adenine dinucleotide - reduced  (cytosol)
   Genes: NP_bin_45_GM001707

2. D-serine dehydrogenase
   Nicotinamide adenine dinucleotide phosphate + D-Serine <=> 2-Aminomalonate semialdehyde + H+ + Nicotinamide adenine dinucleotide phosphate - reduced  (cytosol)
   Genes: NP_bin_45_GM001908

3. L-serine dehydrogenase, EC 1.1.1.276
   Nicotinamide adenine dinucleotide phosphate + L-Serine <=> 2-Aminomalonate semialdehyde + H+ + Nicotinamide adenine dinucleotide phosphate - reduced  (cytosol)
   Genes: NP_bin_45_GM001908

4. Glycerate kinase, EC 2.7.1.165, 2.7.1.31
   ATP + (R)-Glycerate => D-Glycerate 2-phosphate + ADP + H+  (cytosol)
   Genes: NP_bin_45_GM001209

5. Phosphoglycerate dehydrogenase, EC 1.1.1.95
   3-Phospho-D-glycerate + Nicotinamide adenine dinucleotide => 3-Phosphohydroxypyruvate + H+ + Nicotinamide adenine dinucleotide - reduced  (cytosol)
   Genes: NP_bin_45_GM001707

6. Phosphoserine transaminase, EC 2.6.1.52
   3-Phosphohydroxypyruvate + L-Glutamate => 2-Oxoglutarate + O-Phospho-L-serine  (cytosol)
   Genes: NP_bin_45_GM000009

7. Phosphoserine phosphatase (L-serine), EC 3.1.3.3
   H2O + O-Phospho-L-serine => Phosphate + L-Serine  (cytosol)
   Genes: NP_bin_45_GM000978 and NP_bin_45_GM001808

8. Glycine hydroxymethyltransferase, reversible, EC 2.1.2.1
   L-Serine + 5,6,7,8-Tetrahydrofolate <=> Glycine + H2O + 5,10-Methylenetetrahydrofolate  (cytosol)
   Genes: NP_bin_45_GM001825

9. Glycine C-acetyltransferase, EC 2.3.1.29, 2.3.1.37
   Acetyl-CoA + Glycine <=> L-2-Amino-3-oxobutanoate + Coenzyme A  (cytosol)

10. L-serine deaminase, EC 4.3.1.15, 4.3.1.17, 4.3.1.19
   L-Serine => Ammonium + Pyruvate  (cytosol)
   Genes: NP_bin_45_GM000784

11. S-2-hydroxyglutarate oxidase
   (S)-2-Hydroxyglutarate + O2 => 2-Oxoglutarate + Hydrogen peroxide  (cytosol)

Genes: NP_bin_45_GM001707, NP_bin_45_GM001908, NP_bin_45_GM001825, NP_bin_45_GM001209, NP_bin_45_GM000009, NP_bin_45_GM000978, NP_bin_45_GM001808, NP_bin_45_GM000784

Subsystem: Glycine and Serine Metabolism